Riboflavin metabolism in Clostridioides difficile 630
Subsystem of Clostridium difficile 630 (csbl/Jenior_CdifficileGENRE_2021), a genome-scale metabolic model of Clostridioides difficile 630. It holds 10 reactions and 8 genes.
The model file names no subsystems; reactions are grouped by the subsystem or pathway that their identifiers have in BiGG, VMH, KEGG or MetaCyc, so a group may be only a fragment of its pathway.

- D-Ribulose5-phosphate → Formate + H+ + 3-4-dihydroxy-2-butanone4-phosphate in the cytosol. D-ribulose 5-phosphate formate-lyase (L-3,4-dihydroxybutan-2-one 4-phosphate-forming) (EC 4.1.99.12), encoded by 272563_._8_._peg_._1776 and 272563_._8_._peg_._1776.
- 4--1-D-Ribitylamino-5-aminouracil + 3-4-dihydroxy-2-butanone4-phosphate ⇌ 2 H2O + Phosphate + H+ + 6-7-Dimethyl-8--1-D-ribityllumazine in the cytosol. 5-amino-6-(D-ribitylamino)uracil butanedionetransferase (EC 2.5.1.78), encoded by 272563_._8_._peg_._1775.
- H+ + 2 6-7-Dimethyl-8--1-D-ribityllumazine → Riboflavin + 4--1-D-Ribitylamino-5-aminouracil in the cytosol. 6,7-Dimethyl-8-(1-D-ribityl)lumazine:6,7-dimethyl-8-(1-D-ribityl)lumazine 2,3-butanediyltransferase (EC 2.5.1.9), encoded by 272563_._8_._peg_._1777.
- ATP + Riboflavin → ADP + FMN + H+ in the cytosol. ATP:riboflavin 5'-phosphotransferase (EC 2.7.1.26), encoded by 272563_._8_._peg_._1382 and 272563_._8_._peg_._1382.
- ATP + FMN → PPi + FAD in the cytosol. ATP:FMN adenylyltransferase (EC 2.7.7.2), encoded by 272563_._8_._peg_._1382 and 272563_._8_._peg_._1382.
- ATP + FMN → PPi + FAD in the cytosol. FAD synthetase (EC 2.7.7.2), encoded by 272563_._8_._peg_._1382 and 272563_._8_._peg_._1382.
- 3 H2O + GTP → PPi + Formate + 3 H+ + 2,5-Diamino-6-(5'-phosphoribosylamino)-4-pyrimidineone in the cytosol. GTP 7,8-8,9-dihydrolase (diphosphate-forming) (EC 3.5.4.25), encoded by 272563_._8_._peg_._1776.
- H2O + H+ + 2,5-Diamino-6-(5'-phosphoribosylamino)-4-pyrimidineone → NH3 + 5-Amino-6--5-phosphoribosylaminouracil in the cytosol. 2,5-Diamino-6-hydroxy-4-(5-phosphoribosylamino)-pyrimidine 2-aminohydrolase (EC 3.5.4.26), encoded by (272563_._8_._peg_._1778 and 272563_._8_._peg_._1778) or (272563_._8_._peg_._1740 or 272563_._8_._peg_._2189 or 272563_._8_._peg_._3332).
- NADP + 5-Amino-6--5-phosphoribitylaminouracil ⇌ NADPH + H+ + 5-Amino-6--5-phosphoribosylaminouracil in the cytosol. 5-amino-6-(5-phosphoribitylamino)uracil:NADP+ 1'-oxidoreductase (EC 1.1.1.193), encoded by 272563_._8_._peg_._1778 or 272563_._8_._peg_._1778.
- H2O + 5-Amino-6--5-phosphoribitylaminouracil → Phosphate + 4--1-D-Ribitylamino-5-aminouracil in the cytosol. pyrimidine phosphatase (EC 3.1.3.-, 3.1.3.104), no gene assigned.

Genes: 272563_._8_._peg_._1776, 272563_._8_._peg_._1382, 272563_._8_._peg_._1775, 272563_._8_._peg_._1777, 272563_._8_._peg_._1778, 272563_._8_._peg_._1740, 272563_._8_._peg_._2189, 272563_._8_._peg_._3332